Pathway: Biosynthesis of secondary metabolites - Vibrio sp. dhg (part 3 of 3)
KEGG pathway vid01110
Organism: Vibrio sp. dhg (Prokaryotes > Bacteria > other Gammaproteobacteria > Vibrio)
Derived from the reference map by orthology, which does not show that the pathway is active here.
Only part of this genome's gene assignments is listed here.

[Further reactions]
- L-Glutamate 5-semialdehyde <=> L-Glutamyl 5-phosphate. L-Glutamate 5-semialdehyde + Orthophosphate + NADP+ <=> L-Glutamyl 5-phosphate + NADPH + H+ (R03313, EC 1.2.1.41). Catalysed by glutamate-5-semialdehyde dehydrogenase: DBX26_03235.
- N-Acetyl-L-glutamate 5-semialdehyde <=> N-Acetyl-L-glutamate 5-phosphate. N-Acetyl-L-glutamate 5-semialdehyde + Orthophosphate + NADP+ <=> N-Acetyl-L-glutamate 5-phosphate + NADPH + H+ (R03443, EC 1.2.1.38). Catalysed by N-acetyl-gamma-glutamyl-phosphate reductase: DBX26_13750.
- L-Ornithine <=> Putrescine. L-Ornithine <=> Putrescine + CO2 (R00670, EC 4.1.1.17). Catalysed by ornithine decarboxylase: DBX26_21550.
- L-Ornithine <=> L-Proline. L-Ornithine <=> L-Proline + Ammonia (R00671, EC 4.3.1.12). Catalysed by ornithine cyclodeaminase: DBX26_18530.
- sn-Glycerol 3-phosphate <=> Glycerone phosphate. sn-Glycerol 3-phosphate + NAD+ <=> Glycerone phosphate + NADH + H+ (R00842, EC 1.1.1.94). Catalysed by glycerol-3-phosphate dehydrogenase (NAD(P)+): DBX26_14135.
- sn-Glycerol 3-phosphate <=> Glycerone phosphate. sn-Glycerol 3-phosphate + NADP+ <=> Glycerone phosphate + NADPH + H+ (R00844, EC 1.1.1.94). Catalysed by glycerol-3-phosphate dehydrogenase (NAD(P)+): DBX26_14135.
- sn-Glycerol 3-phosphate <=> Glycerone phosphate. sn-Glycerol 3-phosphate + FAD <=> Glycerone phosphate + FADH2 (R00848, EC 1.1.5.3). Catalysed by glycerol-3-phosphate dehydrogenase: DBX26_11165.
- sn-Glycerol 3-phosphate <=> 1-Acyl-sn-glycerol 3-phosphate. sn-Glycerol 3-phosphate + Acyl-CoA <=> 1-Acyl-sn-glycerol 3-phosphate + CoA (R00851, EC 2.3.1.15). Catalysed by glycerol-3-phosphate O-acyltransferase: DBX26_14720.
- sn-Glycerol 3-phosphate <=> 1-Acyl-sn-glycerol 3-phosphate. Acyl phosphate + sn-Glycerol 3-phosphate <=> 1-Acyl-sn-glycerol 3-phosphate + Orthophosphate (R12241, EC 2.3.1.275). Catalysed by acyl phosphate:glycerol-3-phosphate acyltransferase: DBX26_01895.
- D-Ribulose 5-phosphate <=> D-Xylulose 5-phosphate (R01529, EC 5.1.3.1). Catalysed by ribulose-phosphate 3-epimerase: DBX26_13670.
- 2-Polyprenyl-6-methoxy-1,4-benzoquinone <=> 2-Polyprenyl-3-methyl-6-methoxy-1,4-benzoquinone. 2-Polyprenyl-6-methoxy-1,4-benzoquinone + S-Adenosyl-L-methionine <=> 2-Polyprenyl-3-methyl-6-methoxy-1,4-benzoquinone + S-Adenosyl-L-homocysteine (R08774). Catalysed by demethylmenaquinone methyltransferase / 2-methoxy-6-polyprenyl-1,4-benzoquinol methylase: DBX26_00230.
- 2-Polyprenyl-3-methyl-6-methoxy-1,4-benzoquinone <=> 2-Polyprenyl-3-methyl-5-hydroxy-6-methoxy-1,4-benzoquinone. 2-Polyprenyl-3-methyl-6-methoxy-1,4-benzoquinone + Reduced acceptor + Oxygen <=> 2-Polyprenyl-3-methyl-5-hydroxy-6-methoxy-1,4-benzoquinone + Acceptor + H2O (R08775, EC 1.14.13.-). Catalysed by 3-demethoxyubiquinol 3-hydroxylase: DBX26_03510.
- D-Fructose 6-phosphate <=> D-Fructose 1,6-bisphosphate. ATP + D-Fructose 6-phosphate <=> ADP + D-Fructose 1,6-bisphosphate (R00756, EC 2.7.1.11). Catalysed by 6-phosphofructokinase 1: pfkA (DBX26_14230).
- D-Fructose 1,6-bisphosphate <=> Glycerone phosphate + D-Glyceraldehyde 3-phosphate (R01068, EC 4.1.2.13). Catalysed by fructose-bisphosphate aldolase, class II: DBX26_12735, kbaY (DBX26_22655).
- D-Glyceraldehyde 3-phosphate <=> Glycerone phosphate (R01015, EC 5.3.1.1). Catalysed by triosephosphate isomerase (TIM): DBX26_01065.
- D-Glyceraldehyde 3-phosphate <=> 3-Phospho-D-glyceroyl phosphate. D-Glyceraldehyde 3-phosphate + Orthophosphate + NAD+ <=> 3-Phospho-D-glyceroyl phosphate + NADH + H+ (R01061, EC 1.2.1.12). Catalysed by glyceraldehyde 3-phosphate dehydrogenase (phosphorylating): gap (DBX26_10050), DBX26_19375.
- D-Glyceraldehyde 3-phosphate + D-Fructose 6-phosphate <=> D-Erythrose 4-phosphate + D-Xylulose 5-phosphate. D-Fructose 6-phosphate + D-Glyceraldehyde 3-phosphate <=> D-Erythrose 4-phosphate + D-Xylulose 5-phosphate (R01067, EC 2.2.1.1). Catalysed by transketolase: tkt (DBX26_12750), tkt (DBX26_19140).
- D-Glyceraldehyde 3-phosphate + Sedoheptulose 7-phosphate <=> D-Xylulose 5-phosphate + D-Ribose 5-phosphate. Sedoheptulose 7-phosphate + D-Glyceraldehyde 3-phosphate <=> D-Ribose 5-phosphate + D-Xylulose 5-phosphate (R01641, EC 2.2.1.1). Catalysed by transketolase: tkt.
- D-Ribose 5-phosphate <=> 5-Phospho-alpha-D-ribose 1-diphosphate. ATP + D-Ribose 5-phosphate <=> AMP + 5-Phospho-alpha-D-ribose 1-diphosphate (R01049, EC 2.7.6.1). Catalysed by ribose-phosphate pyrophosphokinase: DBX26_03630.
- D-Ribose 5-phosphate <=> D-Ribulose 5-phosphate (R01056, EC 5.3.1.6). Catalysed by ribose 5-phosphate isomerase A: DBX26_12705.
- D-Glyceraldehyde 3-phosphate + Sedoheptulose 7-phosphate <=> D-Erythrose 4-phosphate + D-Fructose 6-phosphate. Sedoheptulose 7-phosphate + D-Glyceraldehyde 3-phosphate <=> D-Erythrose 4-phosphate + D-Fructose 6-phosphate (R08575, EC 2.2.1.2). Catalysed by transaldolase: tal (DBX26_19135).
- D-Fructose 6-phosphate <=> D-Fructose 1,6-bisphosphate. D-Fructose 1,6-bisphosphate + H2O <=> D-Fructose 6-phosphate + Orthophosphate (R00762, EC 3.1.3.11). Catalysed by fructose-1,6-bisphosphatase II: glpX (DBX26_01095); fructose-1,6-bisphosphatase I: DBX26_01415, DBX26_18680.
- 2-Oxoadipate <=> Glutaryl-CoA. 2-Oxoadipate + CoA + NAD+ <=> Glutaryl-CoA + CO2 + NADH + H+ (R01933, EC 1.2.1.-). Catalysed by dihydrolipoyl dehydrogenase: lpdA; 2-oxoglutarate dehydrogenase E2 component (dihydrolipoamide succinyltransferase): DBX26_04105.
- Indole <=> L-Tryptophan. L-Serine + Indole <=> L-Tryptophan + H2O (R00674, EC 4.2.1.20). Catalysed by tryptophan synthase alpha chain: DBX26_09165; tryptophan synthase beta chain: trpB.
- L-Arginine <=> Urea + L-Ornithine. L-Arginine + H2O <=> L-Ornithine + Urea (R00551, EC 3.5.3.1). Catalysed by arginase: DBX26_06555, DBX26_06590.
- L-Arginine <=> L-Citrulline. L-Arginine + H2O <=> L-Citrulline + Ammonia (R00552, EC 3.5.3.6). Catalysed by arginine deiminase: arcA (DBX26_13185).
- L-Arginine <=> Agmatine. L-Arginine <=> Agmatine + CO2 (R00566, EC 4.1.1.19). Catalysed by arginine decarboxylase: DBX26_20480.
- Agmatine <=> Putrescine. Agmatine + H2O <=> Putrescine + Urea (R01157, EC 3.5.3.11). Catalysed by agmatinase: speB (DBX26_20485).
- Agmatine <=> N-Carbamoylputrescine. Agmatine + H2O <=> N-Carbamoylputrescine + Ammonia (R01416, EC 3.5.3.12). Catalysed by agmatine deiminase: aguA (DBX26_08265).
- Prephenate <=> 3-(4-Hydroxyphenyl)pyruvate. Prephenate + NAD+ <=> 3-(4-Hydroxyphenyl)pyruvate + CO2 + NADH + H+ (R01728, EC 1.3.1.12). Catalysed by chorismate mutase / prephenate dehydrogenase: tyrA.
- Isocitrate <=> Oxalosuccinate. Isocitrate + NADP+ <=> Oxalosuccinate + NADPH + H+ (R01899, EC 1.1.1.42). Catalysed by isocitrate dehydrogenase: DBX26_04980.
- Oxalosuccinate <=> 2-Oxoglutarate. Oxalosuccinate <=> 2-Oxoglutarate + CO2 (R00268, EC 1.1.1.42). Catalysed by isocitrate dehydrogenase: DBX26_04980.
- (S)-Malate <=> Oxaloacetate. (S)-Malate + Quinone <=> Oxaloacetate + Hydroquinone (R00361, EC 1.1.5.4). Catalysed by malate dehydrogenase (quinone): mqo (DBX26_06745).
- (S)-Malate <=> Fumarate. (S)-Malate <=> Fumarate + H2O (R01082, EC 4.2.1.2). Catalysed by fumarate hydratase, class I: DBX26_08810; fumarate hydratase, class II: aspA (DBX26_14305).
- D-Glucose 1-phosphate <=> alpha-D-Glucose 6-phosphate (R00959, EC 5.4.2.2). Catalysed by phosphoglucomutase: DBX26_04060.
- alpha-D-Glucose 6-phosphate <=> beta-D-Glucose 6-phosphate (R02739, EC 5.1.3.15, 5.3.1.9). Catalysed by glucose-6-phosphate 1-epimerase: DBX26_10055; glucose-6-phosphate isomerase: DBX26_13625.
- beta-D-Glucose 6-phosphate <=> D-Glucono-1,5-lactone 6-phosphate. beta-D-Glucose 6-phosphate + NADP+ <=> D-Glucono-1,5-lactone 6-phosphate + NADPH + H+ (R02736, EC 1.1.1.363, 1.1.1.49). Catalysed by glucose-6-phosphate 1-dehydrogenase: DBX26_07985.
- D-Glucono-1,5-lactone 6-phosphate <=> 6-Phospho-D-gluconate. D-Glucono-1,5-lactone 6-phosphate + H2O <=> 6-Phospho-D-gluconate (R02035, EC 3.1.1.31). Catalysed by 6-phosphogluconolactonase: pgl (DBX26_07980).
- 6-Phospho-D-gluconate <=> D-Ribulose 5-phosphate. 6-Phospho-D-gluconate + NADP+ <=> D-Ribulose 5-phosphate + CO2 + NADPH + H+ (R01528, EC 1.1.1.44). Catalysed by 6-phosphogluconate dehydrogenase: DBX26_07975.
- 6-Phospho-D-gluconate <=> D-Ribulose 5-phosphate. 6-Phospho-D-gluconate + NAD+ <=> D-Ribulose 5-phosphate + CO2 + NADH + H+ (R10221, EC 1.1.1.343). Catalysed by 6-phosphogluconate dehydrogenase: DBX26_07975.
- beta-D-Glucose 6-phosphate <=> D-Glucono-1,5-lactone 6-phosphate. beta-D-Glucose 6-phosphate + NAD+ <=> D-Glucono-1,5-lactone 6-phosphate + NADH + H+ (R10907, EC 1.1.1.363). Catalysed by glucose-6-phosphate 1-dehydrogenase: DBX26_07985.
- alpha-D-Glucose 6-phosphate <=> beta-D-Fructose 6-phosphate (R02740, EC 5.3.1.9). Catalysed by glucose-6-phosphate isomerase: DBX26_13625.
- alpha-D-Glucose 6-phosphate <=> D-Fructose 6-phosphate (R13199, EC 5.3.1.9). Catalysed by glucose-6-phosphate isomerase: DBX26_13625.
- D-Glucose 1-phosphate <=> D-Glucose 6-phosphate (R08639, EC 5.4.2.2). Catalysed by phosphoglucomutase: DBX26_04060.
- D-Glucose 6-phosphate <=> D-Glucose. ATP + D-Glucose <=> ADP + D-Glucose 6-phosphate (R00299, EC 2.7.1.2). Catalysed by glucokinase: DBX26_23760.
- D-Gluconic acid <=> 6-Phospho-D-gluconate. ATP + D-Gluconic acid <=> ADP + 6-Phospho-D-gluconate (R01737, EC 2.7.1.12). Catalysed by gluconokinase: idnK (DBX26_00040), DBX26_17640.
- D-Glucose 6-phosphate <=> D-Fructose 6-phosphate (R00771, EC 5.3.1.9). Catalysed by glucose-6-phosphate isomerase: DBX26_13625.
- 1D-myo-Inositol 3-phosphate <=> myo-Inositol. 1D-myo-Inositol 3-phosphate + H2O <=> myo-Inositol + Orthophosphate (R01187, EC 3.1.3.25). Catalysed by myo-inositol-1(or 4)-monophosphatase: DBX26_02815.
- myo-Inositol <=> 2,4,6/3,5-Pentahydroxycyclohexanone. myo-Inositol + NAD+ <=> 2,4,6/3,5-Pentahydroxycyclohexanone + NADH + H+ (R01183, EC 1.1.1.18). Catalysed by myo-inositol 2-dehydrogenase / D-chiro-inositol 1-dehydrogenase: DBX26_08495, DBX26_08580.
- Starch <=> D-Glucose 1-phosphate. Starch + Orthophosphate <=> Amylose + D-Glucose 1-phosphate (R02111, EC 2.4.1.1). Catalysed by glycogen phosphorylase: DBX26_21765; 4-alpha-glucanotransferase: DBX26_21770; pullulanase: DBX26_21715.
- Starch <=> Maltose + Dextrin. Starch <=> Dextrin + Maltose (R02112, EC 3.2.1.1). Catalysed by alpha-amylase: DBX26_15500, DBX26_21785, DBX26_23255.
- Maltodextrin <=> Maltose. Maltodextrin + H2O <=> Maltose (R11262, EC 3.2.1.1). Catalysed by alpha-amylase: DBX26_15500, DBX26_21785, DBX26_23255.
- L-Homoserine <=> O-Succinyl-L-homoserine. Succinyl-CoA + L-Homoserine <=> CoA + O-Succinyl-L-homoserine (R01777, EC 2.3.1.46). Catalysed by homoserine O-succinyltransferase/O-acetyltransferase: DBX26_08205.
- O-Succinyl-L-homoserine <=> Succinate + L-Cystathionine. O-Succinyl-L-homoserine + L-Cysteine <=> L-Cystathionine + Succinate (R03260, EC 2.5.1.48). Catalysed by cystathionine gamma-synthase: metB (DBX26_13780).
- Succinate <=> Succinyl-CoA. ATP + Succinate + CoA <=> ADP + Orthophosphate + Succinyl-CoA (R00405, EC 6.2.1.5). Catalysed by succinyl-CoA synthetase alpha subunit: DBX26_04115; succinyl-CoA synthetase beta subunit: DBX26_04110.
- Succinate <=> Fumarate. Quinone + Succinate <=> Hydroquinone + Fumarate (R02164, EC 1.3.5.1). Catalysed by succinate dehydrogenase flavoprotein subunit: DBX26_04090; succinate dehydrogenase iron-sulfur subunit: sdhB (DBX26_04095); succinate dehydrogenase membrane anchor subunit: sdhD (DBX26_04085); succinate dehydrogenase flavoprotein subunit: frdA (DBX26_14170); succinate dehydrogenase iron-sulfur subunit: DBX26_14175; succinate dehydrogenase subunit D: DBX26_14185.
- L-Threonine <=> Glycine. L-Threonine <=> Glycine + Acetaldehyde (R00751, EC 4.1.2.48). Catalysed by threonine aldolase: DBX26_17000.
- L-Threonine <=> 2-Oxobutanoate. L-Threonine <=> 2-Oxobutanoate + Ammonia (R00996, EC 4.3.1.19). Catalysed by threonine dehydratase: ilvA.
- Penicillin <=> Penicilloic acid. Penicillin + H2O <=> Penicilloic acid (R06363, EC 3.5.2.6). Catalysed by beta-lactamase class A: blaCARB (DBX26_23310).
- Fe-coproporphyrin III <=> Coproporphyrin III. Fe-coproporphyrin III + 2 H+ <=> Coproporphyrin III + Fe2+ (R11329, EC 4.99.1.9). Catalysed by protoporphyrin/coproporphyrin ferrochelatase: DBX26_03985.
- Aminofructose 6-phosphate <=> Iminoerythrose 4-phosphate. Aminofructose 6-phosphate + D-Ribose 5-phosphate <=> Iminoerythrose 4-phosphate + Sedoheptulose 7-phosphate (R06590, EC 2.2.1.1). Catalysed by transketolase: tkt.
- AMP <=> ADP. ATP + AMP <=> 2 ADP (R00127, EC 2.7.4.3). Catalysed by adenylate kinase: DBX26_03980.
- IMP <=> 1-(5'-Phosphoribosyl)-5-formamido-4-imidazolecarboxamide. IMP + H2O <=> 1-(5'-Phosphoribosyl)-5-formamido-4-imidazolecarboxamide (R01127, EC 3.5.4.10). Catalysed by phosphoribosylaminoimidazolecarboxamide formyltransferase / IMP cyclohydrolase: purH (DBX26_14460).
- IMP <=> Xanthosine 5'-phosphate. IMP + NAD+ + H2O <=> Xanthosine 5'-phosphate + NADH + H+ (R01130, EC 1.1.1.205). Catalysed by IMP dehydrogenase: DBX26_02925.
- Xanthosine 5'-phosphate <=> Xanthine. Xanthosine 5'-phosphate + Diphosphate <=> Xanthine + 5-Phospho-alpha-D-ribose 1-diphosphate (R02142, EC 2.4.2.22, 2.4.2.8). Catalysed by hypoxanthine phosphoribosyltransferase: hpt (DBX26_12265), DBX26_18575; xanthine phosphoribosyltransferase: DBX26_03215.
- Xanthosine 5'-phosphate <=> Xanthosine. Xanthosine 5'-phosphate + H2O <=> Xanthosine + Orthophosphate (R02719, EC 3.1.3.5). Catalysed by 5'-nucleotidase: DBX26_16440; 5'/3'-nucleotidase: DBX26_12525; 5'-nucleotidase / UDP-sugar diphosphatase: ushA (DBX26_03675), ushA (DBX26_05815).
- Xanthosine <=> Xanthine. Xanthosine + Orthophosphate <=> Xanthine + alpha-D-Ribose 1-phosphate (R02297, EC 2.4.2.1). Catalysed by purine-nucleoside phosphorylase: deoD (DBX26_11345), deoD (DBX26_22110); purine/pyrimidine-nucleoside phosphorylase: DBX26_20905.
- L-Asparagine <=> L-Aspartate. L-Asparagine + H2O <=> L-Aspartate + Ammonia (R00485, EC 3.5.1.1). Catalysed by L-asparaginase: DBX26_10030; L-asparaginase / beta-aspartyl-peptidase: DBX26_13860.
- Sulfate <=> Adenylyl sulfate. ATP + Sulfate <=> Diphosphate + Adenylyl sulfate (R00529, EC 2.7.7.4). Catalysed by sulfate adenylyltransferase subunit 1: DBX26_00855, DBX26_01335; sulfate adenylyltransferase subunit 2: DBX26_00830, DBX26_01330.
- L-Asparagine <=> L-Aspartate. ATP + L-Aspartate + L-Glutamine + H2O <=> AMP + Diphosphate + L-Asparagine + L-Glutamate (R00578, EC 6.3.5.4). Catalysed by asparagine synthase (glutamine-hydrolysing): asnB (DBX26_04000).
- N-Acetylornithine <=> L-Ornithine. N-Acetylornithine + H2O <=> Acetate + L-Ornithine (R00669, EC 3.5.1.16). Catalysed by acetylornithine deacetylase: DBX26_13755.
- (S)-Lactate <=> Pyruvate. (S)-Lactate + NAD+ <=> Pyruvate + NADH + H+ (R00703, EC 1.1.1.27). Catalysed by L-lactate dehydrogenase: DBX26_20550.
- Ethanol <=> Acetaldehyde. Ethanol + NADP+ <=> Acetaldehyde + NADPH + H+ (R00746, EC 1.1.1.2). Catalysed by alcohol dehydrogenase (NADP+): DBX26_23995.
- Ethanol <=> Acetaldehyde. Ethanol + NAD+ <=> Acetaldehyde + NADH + H+ (R00754, EC 1.1.1.1). Catalysed by S-(hydroxymethyl)glutathione dehydrogenase / alcohol dehydrogenase: DBX26_20845; acetaldehyde dehydrogenase / alcohol dehydrogenase: DBX26_08525, DBX26_09895; alcohol dehydrogenase: DBX26_23640, DBX26_23765, fucO (DBX26_24240).
- 5-Phosphoribosylamine <=> 5-Phospho-alpha-D-ribose 1-diphosphate. 5-Phosphoribosylamine + Diphosphate + L-Glutamate <=> L-Glutamine + 5-Phospho-alpha-D-ribose 1-diphosphate + H2O (R01072, EC 2.4.2.14). Catalysed by amidophosphoribosyltransferase: DBX26_10145.
- L-Leucine <=> 4-Methyl-2-oxopentanoate. L-Leucine + 2-Oxoglutarate <=> 4-Methyl-2-oxopentanoate + L-Glutamate (R01090, EC 2.6.1.42). Catalysed by branched-chain amino acid aminotransferase: DBX26_16175.
- Butanoyl-CoA <=> Crotonoyl-CoA. Butanoyl-CoA + NAD+ <=> Crotonoyl-CoA + NADH + H+ (R01171, EC 1.3.1.44). Catalysed by enoyl-[acyl-carrier protein] reductase / trans-2-enoyl-CoA reductase (NAD+): DBX26_05930, DBX26_16530.
- alpha-D-Glucose <=> beta-D-Glucose (R01602, EC 5.1.3.3). Catalysed by aldose 1-epimerase: galM (DBX26_21315), DBX26_22635, galM (DBX26_22795).
- beta-D-Glucose <=> beta-D-Glucose 6-phosphate. ATP + beta-D-Glucose <=> ADP + beta-D-Glucose 6-phosphate (R01600, EC 2.7.1.2). Catalysed by glucokinase: DBX26_23760.
- Apo-[acyl-carrier protein] <=> Acyl-carrier protein. CoA + Apo-[acyl-carrier protein] <=> Adenosine 3',5'-bisphosphate + Acyl-carrier protein (R01625, EC 2.7.8.7). Catalysed by holo-[acyl-carrier protein] synthase: DBX26_12590; enterobactin synthetase component D / holo-[acyl-carrier protein] synthase: DBX26_04345.
- alpha-D-Glucose <=> alpha-D-Glucose 6-phosphate. ATP + alpha-D-Glucose <=> ADP + alpha-D-Glucose 6-phosphate (R01786, EC 2.7.1.2). Catalysed by glucokinase: DBX26_23760.
- (S)-3-Hydroxybutanoyl-CoA <=> Acetoacetyl-CoA. (S)-3-Hydroxybutanoyl-CoA + NAD+ <=> Acetoacetyl-CoA + NADH + H+ (R01975, EC 1.1.1.35). Catalysed by 3-hydroxyacyl-CoA dehydrogenase / enoyl-CoA hydratase / 3-hydroxybutyryl-CoA epimerase: DBX26_10275; 3-hydroxyacyl-CoA dehydrogenase / enoyl-CoA hydratase / 3-hydroxybutyryl-CoA epimerase / enoyl-CoA isomerase: fadB (DBX26_15550).
- N-Acetylornithine <=> N-Acetyl-L-glutamate 5-semialdehyde. N-Acetylornithine + 2-Oxoglutarate <=> N-Acetyl-L-glutamate 5-semialdehyde + L-Glutamate (R02283, EC 2.6.1.11). Catalysed by acetylornithine/N-succinyldiaminopimelate aminotransferase: DBX26_13930.
- Prunasin <=> Mandelonitrile. Prunasin + H2O <=> Mandelonitrile + D-Glucose (R02558, EC 3.2.1.21). Catalysed by beta-glucosidase: DBX26_23265.
- Prunasin <=> Amygdalin. Prunasin + D-Glucose <=> Amygdalin + H2O (R02985, EC 3.2.1.21). Catalysed by beta-glucosidase: DBX26_23265.
- (S)-3-Hydroxybutanoyl-CoA <=> Crotonoyl-CoA. (S)-3-Hydroxybutanoyl-CoA <=> Crotonoyl-CoA + H2O (R03026, EC 4.2.1.17). Catalysed by 3-hydroxyacyl-CoA dehydrogenase / enoyl-CoA hydratase / 3-hydroxybutyryl-CoA epimerase: DBX26_10275; 3-hydroxyacyl-CoA dehydrogenase / enoyl-CoA hydratase / 3-hydroxybutyryl-CoA epimerase / enoyl-CoA isomerase: fadB.
- Links (S)-2-Methylbutanoyl-CoA and CoA. (S)-2-Methylbutanoyl-CoA + Enzyme N6-(dihydrolipoyl)lysine <=> CoA + [Dihydrolipoyllysine-residue (2-methylpropanoyl)transferase] S-(2-methylbutanoyl)dihydrolipoyllysine (R03174, EC 2.3.1.168). Catalysed by 2-oxoisovalerate dehydrogenase E2 component (dihydrolipoyl transacylase): DBX26_16105.
- 5-Phosphoribosylamine <=> 5'-Phosphoribosylglycinamide. ATP + 5-Phosphoribosylamine + Glycine <=> ADP + Orthophosphate + 5'-Phosphoribosylglycinamide (R04144, EC 6.3.4.13). Catalysed by phosphoribosylamine---glycine ligase: DBX26_14465.
- 5'-Phosphoribosylglycinamide <=> 5'-Phosphoribosyl-N-formylglycinamide. 10-Formyltetrahydrofolate + 5'-Phosphoribosylglycinamide <=> Tetrahydrofolate + 5'-Phosphoribosyl-N-formylglycinamide (R04325, EC 2.1.2.2). Catalysed by phosphoribosylglycinamide formyltransferase 1: DBX26_10670.
- 5'-Phosphoribosyl-N-formylglycinamide <=> 2-(Formamido)-N1-(5'-phosphoribosyl)acetamidine. ATP + 5'-Phosphoribosyl-N-formylglycinamide + L-Glutamine + H2O <=> ADP + Orthophosphate + 2-(Formamido)-N1-(5'-phosphoribosyl)acetamidine + L-Glutamate (R04463, EC 6.3.5.3). Catalysed by phosphoribosylformylglycinamidine synthase: DBX26_03170.
- 2-(Formamido)-N1-(5'-phosphoribosyl)acetamidine <=> Aminoimidazole ribotide. ATP + 2-(Formamido)-N1-(5'-phosphoribosyl)acetamidine <=> ADP + Orthophosphate + Aminoimidazole ribotide (R04208, EC 6.3.3.1). Catalysed by phosphoribosylformylglycinamidine cyclo-ligase: DBX26_10665.
- Aminoimidazole ribotide <=> 5-Carboxyamino-1-(5-phospho-D-ribosyl)imidazole. ATP + Aminoimidazole ribotide + HCO3- <=> ADP + Orthophosphate + 5-Carboxyamino-1-(5-phospho-D-ribosyl)imidazole (R07404, EC 6.3.4.18). Catalysed by 5-(carboxyamino)imidazole ribonucleotide synthase: DBX26_15205.
- 5-Carboxyamino-1-(5-phospho-D-ribosyl)imidazole <=> 1-(5-Phospho-D-ribosyl)-5-amino-4-imidazolecarboxylate (R07405, EC 5.4.99.18). Catalysed by 5-(carboxyamino)imidazole ribonucleotide mutase: purE (DBX26_15200).
- 1-(5-Phospho-D-ribosyl)-5-amino-4-imidazolecarboxylate <=> 1-(5'-Phosphoribosyl)-5-amino-4-(N-succinocarboxamide)-imidazole. ATP + 1-(5-Phospho-D-ribosyl)-5-amino-4-imidazolecarboxylate + L-Aspartate <=> ADP + Orthophosphate + 1-(5'-Phosphoribosyl)-5-amino-4-(N-succinocarboxamide)-imidazole (R04591, EC 6.3.2.6). Catalysed by phosphoribosylaminoimidazole-succinocarboxamide synthase: DBX26_06075.
- 1-(5'-Phosphoribosyl)-5-amino-4-(N-succinocarboxamide)-imidazole <=> 1-(5'-Phosphoribosyl)-5-amino-4-imidazolecarboxamide. 1-(5'-Phosphoribosyl)-5-amino-4-(N-succinocarboxamide)-imidazole <=> Fumarate + 1-(5'-Phosphoribosyl)-5-amino-4-imidazolecarboxamide (R04559, EC 4.3.2.2). Catalysed by adenylosuccinate lyase: DBX26_05485.
- 1-(5'-Phosphoribosyl)-5-amino-4-imidazolecarboxamide <=> 1-(5'-Phosphoribosyl)-5-formamido-4-imidazolecarboxamide. 10-Formyltetrahydrofolate + 1-(5'-Phosphoribosyl)-5-amino-4-imidazolecarboxamide <=> Tetrahydrofolate + 1-(5'-Phosphoribosyl)-5-formamido-4-imidazolecarboxamide (R04560, EC 2.1.2.3). Catalysed by phosphoribosylaminoimidazolecarboxamide formyltransferase / IMP cyclohydrolase: purH.
- 5'-Phosphoribosylglycinamide <=> 5'-Phosphoribosyl-N-formylglycinamide. Formate + ATP + 5'-Phosphoribosylglycinamide <=> ADP + Orthophosphate + 5'-Phosphoribosyl-N-formylglycinamide (R06974, EC 6.3.1.21). Catalysed by phosphoribosylglycinamide formyltransferase 2: DBX26_06240.
- (2S,3S)-3-Hydroxy-2-methylbutanoyl-CoA <=> 2-Methylacetoacetyl-CoA. (2S,3S)-3-Hydroxy-2-methylbutanoyl-CoA + NAD+ <=> 2-Methylacetoacetyl-CoA + NADH + H+ (R04203, EC 1.1.1.35). Catalysed by 3-hydroxyacyl-CoA dehydrogenase / enoyl-CoA hydratase / 3-hydroxybutyryl-CoA epimerase: DBX26_10275; 3-hydroxyacyl-CoA dehydrogenase / enoyl-CoA hydratase / 3-hydroxybutyryl-CoA epimerase / enoyl-CoA isomerase: fadB.
- (2S,3S)-3-Hydroxy-2-methylbutanoyl-CoA <=> 2-Methylbut-2-enoyl-CoA. (2S,3S)-3-Hydroxy-2-methylbutanoyl-CoA <=> 2-Methylbut-2-enoyl-CoA + H2O (R04204, EC 4.2.1.17). Catalysed by 3-hydroxyacyl-CoA dehydrogenase / enoyl-CoA hydratase / 3-hydroxybutyryl-CoA epimerase: DBX26_10275; 3-hydroxyacyl-CoA dehydrogenase / enoyl-CoA hydratase / 3-hydroxybutyryl-CoA epimerase / enoyl-CoA isomerase: fadB.
- 2-Octaprenyl-6-methoxy-1,4-benzoquinone <=> 2-Octaprenyl-3-methyl-6-methoxy-1,4-benzoquinone. 2-Octaprenyl-6-methoxy-1,4-benzoquinone + S-Adenosyl-L-methionine <=> 2-Octaprenyl-3-methyl-6-methoxy-1,4-benzoquinone + S-Adenosyl-L-homocysteine (R04990). Catalysed by demethylmenaquinone methyltransferase / 2-methoxy-6-polyprenyl-1,4-benzoquinol methylase: DBX26_00230.
- 2-Octaprenyl-3-methyl-5-hydroxy-6-methoxy-1,4-benzoquinone <=> Ubiquinone-8. 2-Octaprenyl-3-methyl-5-hydroxy-6-methoxy-1,4-benzoquinone + S-Adenosyl-L-methionine <=> Ubiquinone-8 + S-Adenosyl-L-homocysteine (R05614, EC 2.1.1.64). Catalysed by 2-polyprenyl-6-hydroxyphenyl methylase / 3-demethylubiquinone-9 3-methyltransferase: DBX26_08990.
- Links Sinigrin and Sinigrin-6-phosphate. Sinigrin + Protein N(pi)-phospho-L-histidine <=> Sinigrin-6-phosphate + Protein histidine (R13791, EC 2.7.1.-). Catalysed by beta-glucoside PTS system EIICBA component: DBX26_06630, DBX26_19630.
- UDP-glucose <=> D-Glucose 1-phosphate. UTP + D-Glucose 1-phosphate <=> Diphosphate + UDP-glucose (R00289, EC 2.7.7.9). Catalysed by UTP--glucose-1-phosphate uridylyltransferase: galU (DBX26_00985), galU (DBX26_01050), galU (DBX26_13480).
- D-Fructose <=> D-Fructose 6-phosphate. ATP + D-Fructose <=> ADP + D-Fructose 6-phosphate (R00760, EC 2.7.1.4). Catalysed by fructokinase: DBX26_06205.
- Sucrose <=> D-Fructose. Sucrose + H2O <=> D-Fructose + D-Glucose (R00801, EC 3.2.1.20, 3.2.1.26). Catalysed by alpha-glucosidase: DBX26_09690; beta-fructofuranosidase: DBX26_06200.
- (S)-3-Methyl-2-oxopentanoic acid + Enzyme N6-(lipoyl)lysine <=> [Dihydrolipoyllysine-residue (2-methylpropanoyl)transferase] S-(2-methylbutanoyl)dihydrolipoyllysine + CO2 (R04225, EC 1.2.4.4). Catalysed by 2-oxoisovalerate dehydrogenase E1 component subunit alpha: pdhA (DBX26_16115); 2-oxoisovalerate dehydrogenase E1 component subunit beta: DBX26_16110; 2-oxoisovalerate dehydrogenase E1 component: pdhA (DBX26_16060).
- Enzyme N6-(dihydrolipoyl)lysine + NAD+ <=> Enzyme N6-(lipoyl)lysine + NADH + H+ (R07618, EC 1.8.1.4). Catalysed by dihydrolipoyl dehydrogenase: lpdA.
- Sinigrin-6-phosphate + H2O <=> Allyl isothiocyanate + Sulfate + D-Glucose 6-phosphate (R13792, EC 3.2.1.86). Catalysed by 6-phospho-beta-glucosidase: DBX26_04645, DBX26_06635, DBX26_19625, DBX26_19635.

[Other genes on the map]
- DBX26_14745: thiosulfate sulfurtransferase GlpE [K02439; EC 2.8.1.1]
- DBX26_09585: phosphate acyltransferase PlsX [K03621; EC 2.3.1.274]
- aguB (DBX26_08270): (GenBank) N-carbamoylputrescine amidase [K12251; EC 3.5.1.53]

[Modules complete in this genome]
- Valine/isoleucine biosynthesis, pyruvate => valine / 2-oxobutanoate => isoleucine (M00019)
- Cysteine biosynthesis, serine => cysteine (M00021)
- Shikimate pathway, phosphoenolpyruvate + erythrose-4P => chorismate (M00022)
- Tryptophan biosynthesis, chorismate => tryptophan (M00023)
- Phenylalanine biosynthesis, chorismate => phenylpyruvate => phenylalanine (M00024)
- Riboflavin biosynthesis, plants and bacteria, GTP => riboflavin/FMN/FAD (M00125)
- C10-C20 isoprenoid biosynthesis, bacteria (M00364)
- Histidine biosynthesis, PRPP => histidine (M00026)
- Glyoxylate cycle (M00012)
- Menaquinone biosynthesis, chorismate (+ polyprenyl-PP) => menaquinol (M00116)
- Ubiquinone biosynthesis, prokaryotes, chorismate (+ polyprenyl-PP) => ubiquinol (M00117)
- Threonine biosynthesis, aspartate => homoserine => threonine (M00018)
- Heme biosynthesis, plants and bacteria, glutamate => heme (M00121)
- C5 isoprenoid biosynthesis, non-mevalonate pathway (M00096)
- Leucine biosynthesis, 2-oxoisovalerate => 2-oxoisocaproate (M00432)
